# Cardiolipin Biosynthesis CL(i-16:0/17:0/20:0/a-21:0) (SMP0237874, PW239621)

Organism: Homo sapiens
Category: Metabolite Pathway / Metabolic

## Summary
Cardiolipin (CL) is an important component of the inner mitochondrial membrane where it constitutes about 20% of the total lipid composition. It is essential for the optimal function of numerous enzymes that are involved in mitochondrial energy metabolism (Wikipedia). Cardiolipin biosynthesis occurs mainly in the mitochondria, but there also exists an alternative synthesis route for CDP-diacylglycerol that takes place in the endoplasmic reticulum. This second route may supplement this pathway. All membrane-localized enzymes are coloured dark green in the image. First, dihydroxyacetone phosphate (or glycerone phosphate) from glycolysis is used by the cytosolic enzyme glycerol-3-phosphate dehydrogenase [NAD(+)] to synthesize sn-glycerol 3-phosphate. Second, the mitochondrial outer membrane enzyme glycerol-3-phosphate acyltransferase esterifies an acyl-group to the sn-1 position of sn-glycerol 3-phosphate to form 1-acyl-sn-glycerol 3-phosphate (lysophosphatidic acid or LPA). Third, the enzyme 1-acyl-sn-glycerol-3-phosphate acyltransferase converts LPA into phosphatidic acid (PA or 1,2-diacyl-sn-glycerol 3-phosphate) by esterifying an acyl-group to the sn-2 position of the glycerol backbone. PA is then transferred to the inner mitochondrial membrane to continue cardiolipin synthesis. Fourth, magnesium-dependent phosphatidate cytidylyltransferase catalyzes the conversion of PA into CDP-diacylglycerol. Fifth, CDP-diacylglycerol--glycerol-3-phosphate 3-phosphatidyltransferase synthesizes phosphatidylglycerophosphate (PGP). Sixth, phosphatidylglycerophosphatase and protein-tyrosine phosphatase dephosphorylates PGP to form phosphatidylglycerol (PG). Last, cardiolipin synthase catalyzes the synthesis of cardiolipin by transferring a phosphatidyl group from a second CDP-diacylglycerol to PG. It requires a divalent metal cation cofactor.

## Reactions among these elements
1. Dihydroxyacetone phosphate + NADH => Glycerol 3-phosphate + NAD; catalyst: Glycerol-3-phosphate dehydrogenase [NAD(+)], cytoplasmic (GPD1)

## Proteins
Glycerol-3-phosphate dehydrogenase [NAD(+)], cytoplasmic (GPD1, P21695); 1-Acyl-sn-glycerol-3-phosphate acyltransferase epsilon (AGPAT5, Q9NUQ2); Phosphatidate cytidylyltransferase 2 (CDS2, O95674); CDP-diacylglycerol--glycerol-3-phosphate 3-phosphatidyltransferase, mitochondrial (PGS1, Q32NB8); Phosphatidylglycerophosphatase and protein-tyrosine phosphatase 1 (PTPMT1, Q8WUK0); Cardiolipin synthase (CRLS1, Q9UJA2); Glycerol-3-phosphate acyltransferase

## Genes in the diagram
GPAM

## Metabolites
Coenzyme A; Cytidine monophosphate; Cytidine triphosphate; Dihydroxyacetone phosphate; Glycerol 3-phosphate; Heptadecanoyl-CoA; Hydrogen Ion; Isohexadecanoyl-CoA; NAD; NADH; PG(16:0/16:0); Phosphate; Pyrophosphate; Water

## References
PMID 16678169, PMID 21173190, PMID 22409430, PMID 18238778, PMID 24549054, PMID 7772607, PMID 14702039, PMID 17974005